Pentose and glucuronate interconversions in an organism or community that the file does not name
Subsystem of SRR9205668.asm1 (Gibbons-Lab/2021_microbiome_course_data), a genome-scale metabolic model of an organism or community that the file does not name. It holds 4 reactions and 2 genes.
The model file names no subsystems; reactions are grouped by the subsystem or pathway that their identifiers have in BiGG, VMH, KEGG or MetaCyc, so a group may be only a fragment of its pathway.

- Alpha-L-Arabinan (3 subunits) + 2 H2O => 3 L-Arabinose in the extracellular space. Alpha-N-arabinofuranosidase, encoded by k141_44_21. MetaNetX MNXR95166.
- D-Arabitol [extracellular space] + H+ [extracellular space] => D-Arabitol [cytosol] + H+ [cytosol]. D-arabinitol transport in via proton symporter, encoded by k141_57_203. MetaNetX MNXR95189.
- D-Arabitol + NAD+ <=> H+ + NADH + D-Xylulose in the cytosol. D-arabitol dehydrogenase (EC 1.1.1.11), no gene assigned. Rhea 17921, 17922; KEGG R05604; MetaNetX MNXR95188.
- ATP + D-Ribulose => ADP + H+ + D-Ribulose 5-phosphate in the cytosol. D-ribulokinase (D-ribulose) (EC 2.7.1.16, 2.7.1.47), no gene assigned. Rhea 17601, 17602; KEGG R01526; MetaNetX MNXR103432.